A KEGG organism pathway
Organism: Campylobacter coli OR12 (Prokaryotes > Bacteria > Campylobacterota > Campylobacter)
Genes are placed on KEGG's reference pathway by orthology. The organism may not use every step.

[Reactions]
3-Hydroxyanthranilate => Cinnavalininate. 2 3-Hydroxyanthranilate + 4 Oxygen <=> Cinnavalininate + 2 Superoxide + 2 Hydrogen peroxide + 2 H+ (R02670, EC 1.11.1.6). Catalysed by catalase: katA (ATE51_00790).
3-Indoleacetonitrile => Indole-3-acetate. 3-Indoleacetonitrile + 2 H2O <=> Indole-3-acetate + Ammonia (R03093, EC 3.5.5.1). Catalysed by nitrilase: ATE51_01496.

This pathway is Tryptophan metabolism - Campylobacter coli OR12.
KEGG pathway ccoo00380
Class: Metabolism > Amino acid metabolism
